Thiamine metabolism in Streptococcus agalactiae
Subsystem of 1311.983 (emmamglass/PATHGENN), a genome-scale metabolic model of Streptococcus agalactiae. It holds 8 reactions and 7 genes.
The model file names no subsystems; reactions are grouped by the subsystem or pathway that their identifiers have in BiGG, VMH, KEGG or MetaCyc, so a group may be only a fragment of its pathway.
Gene identifiers with a prefix, such as sag:SAG0839, appear to be sequence matches in KEGG and can belong to other species.

reaction | equation | compartment | EC | gene rule | PMID
rxn32104_c: Thiamin Hydrolase | Toxopyrimidine + 4-Methyl-5--2-hydroxyethyl-thiazole => Thiamin + H2O | cytosol | 3.5.99.2 | sag:SAG0839 | -
rxn32226_c: Thiamine Pyrophosphokinase | ATP + Thiamin <=> AMP + TPP + H+ | cytosol | 2.7.6.2 | sag:SAG1775 | -
rxn31790_c: Thiamin Diphosphate Phosphohydrolase | H2O + TPP <=> Phosphate + H+ + Thiamine phosphate | cytosol | 3.6.1.15 | psuu:Psuf_007680 or sagt:GBSCOH1_1623 | -
rxn29006_c: Tmp-Ppase | 4-Amino-2-methyl-5-diphosphomethylpyrimidine + H+ + 4-Methyl-5--2-phosphoethyl-thiazole <=> Thiamine phosphate + PPi | cytosol | 2.5.1.3 | sag:SAG0842 | -
rxn33098_c: Rxnqt-4191.D | H2O + Thiamine phosphate => Phosphate + H+ + Thiamin | cytosol | 3.1.3.-, 3.1.3.100, 3.1.3.2 | psuu:Psuf_007680 or sagt:GBSCOH1_1623 | -
rxn31983_c: Hydroxyethylthiazole Kinase | ATP + 4-Methyl-5--2-hydroxyethyl-thiazole <=> 4-Methyl-5--2-phosphoethyl-thiazole + ADP + H+ | cytosol | 2.7.1.50 | sak:SAK_0964 | -
rxn28046_c: Hydroxymethylpyrimidine Kinase (Phosphorylating) | ATP + Toxopyrimidine <=> ADP + H+ + 4-Amino-5-phosphomethyl-2-methylpyrimidine | cytosol | 2.7.1.49 | sag:SAG0840 | -
rxn28109_c: Hydroxymethylpyrimidine Phosphokinase | 4-Amino-5-phosphomethyl-2-methylpyrimidine + ATP <=> ADP + 4-Amino-2-methyl-5-diphosphomethylpyrimidine | cytosol | 2.7.4.7 | sag:SAG0840 | -

Genes: sag:SAG0839, sak:SAK_0964, sag:SAG0842, sag:SAG1775, psuu:Psuf_007680, sagt:GBSCOH1_1623, sag:SAG0840